One subsystem of GCA_000742135.1 (dienerlab/2026_strain_course), a genome-scale metabolic model of an organism or community that the file does not name: 14 reactions and 17 genes.

- H+ + 4-Hydroxybenzoylformate => CO2 + p-Hydroxybenzaldehyde in the cytosol. 4-Hydroxybenzoylformate carboxy-lyase (EC 4.1.1.7), no gene assigned.
- H2O + NAD + p-Hydroxybenzaldehyde <=> 2 H+ + NADH + 4-Hydroxybenzoate in the cytosol. 4-hydroxybenzaldehyde:NAD+ oxidoreductase (EC 1.2.1.28), encoded by KN046818_1_1027 or KN046818_1_1071 or KN046818_1_1491 or KN046818_1_1497 or KN046818_1_1904 or KN046818_1_1952 or KN046818_1_2340 or KN046818_1_3190 or KN046818_1_389 or KN046818_1_706.
- H2O + NADP + p-Hydroxybenzaldehyde <=> 2 H+ + NADPH + 4-Hydroxybenzoate in the cytosol. 4-Hydroxybenzaldehyde:NADP+ oxidoreductase (EC 1.2.1.96), encoded by KN046818_1_1027 or KN046818_1_1071 or KN046818_1_1491 or KN046818_1_1497 or KN046818_1_1904 or KN046818_1_1952 or KN046818_1_2089 or KN046818_1_2340 or KN046818_1_2345 or KN046818_1_3190 or KN046818_1_3591 or KN046818_1_374 or KN046818_1_389 or KN046818_1_706 or KN046818_1_84.
- (S)-Mandelate <=> (R)-Mandelate in the cytosol. mandelate racemase (EC 5.1.2.2), no gene assigned.
- (S)-4-Hydroxymandelate <=> (R)-4-Hydroxymandelate in the cytosol. (S)-4-Hydroxymandelate racemase (EC 5.1.2.2), no gene assigned.
- H2O + NADP + p-Tolualdehyde <=> 2 H+ + NADPH + Toluate in the cytosol. p-Methylbenzaldehyde:NADP+ oxidoreductase (EC 1.2.1.28), encoded by KN046818_1_3190 or KN046818_1_3591.
- H2O + NAD + p-Tolualdehyde <=> 2 H+ + NADH + Toluate in the cytosol. Benzaldehyde dehydrogenase (EC 1.2.1.28), encoded by KN046818_1_3190 or KN046818_1_3591.
- H2O + NADP + o-Tolualdehyde <=> 2 H+ + NADPH + o-Toluate in the cytosol. rxn03934 (EC 1.2.1.28), encoded by KN046818_1_3190 or KN046818_1_3591.
- H2O + NADP + m-Tolualdehyde <=> 2 H+ + NADPH + m-toluate in the cytosol. rxn03935 (EC 1.2.1.28), encoded by KN046818_1_3190 or KN046818_1_3591.
- H2O + NAD + m-Tolualdehyde <=> 2 H+ + NADH + m-toluate in the cytosol. Benzaldehyde dehydrogenase (EC 1.2.1.28), encoded by KN046818_1_3190 or KN046818_1_3591.
- H+ + FMN + (S)-Mandelate => Benzoylformate + FMNH2 in the cytosol. (S)-2-hydroxy-2-phenylacetate:acceptor 2-oxidoreductase (EC 1.1.99.31), encoded by KN046818_1_2525 or KN046818_1_4451.
- H+ + Benzoylformate => CO2 + Benzaldehyde in the cytosol. benzoylformate carboxy-lyase (benzaldehyde-forming) (EC 4.1.1.7), no gene assigned.
- H2O + NAD + Benzaldehyde <=> 2 H+ + NADH + Benzoate in the cytosol. Benzaldehyde:NAD+ oxidoreductase (EC 1.2.1.29), encoded by KN046818_1_1071 or KN046818_1_1491 or KN046818_1_1497 or KN046818_1_1904 or KN046818_1_1952 or KN046818_1_2089 or KN046818_1_2340 or KN046818_1_2345 or KN046818_1_3190 or KN046818_1_389 or KN046818_1_706.
- H2O + NAD + 3-Hydroxybenzaldehyde <=> 2 H+ + NADH + 3-Hydroxybenzoate in the cytosol. 3-hydroxybenzaldehyde:NAD+ oxidoreductase (EC 1.2.1.28), encoded by KN046818_1_1027 or KN046818_1_1071 or KN046818_1_1491 or KN046818_1_1497 or KN046818_1_1904 or KN046818_1_1952 or KN046818_1_2340 or KN046818_1_3190 or KN046818_1_389 or KN046818_1_706.

Subsystem: mandelate degradation I